AGORA2 Acinetobacter baumannii Naval 83: Glycine, serine, alanine, and threonine metabolism
Organism: Acinetobacter baumannii Naval 83
22 reactions and 25 genes.

1. Aminoacetone:Oxygen Oxidoreductase (Deaminating) (Flavin-Containing), EC 1.4.3.21, 1.4.3.4, 1.4.3.6
   ammonioacetone + H2O + O2 -> Hydrogen peroxide + methylglyoxal + Ammonium  (cytosol)
   Genes: ACINNAV83_RS20255
   Rhea 28189; KEGG R02529; MetaNetX MNXR95149

2. aspartate kinase, irreversible
   L-aspartate + ATP -> 4-Phospho-L-aspartate + ADP  (cytosol)
   Genes: 903909.3.211.peg

3. aspartate-semialdehyde dehydrogenase, EC 1.2.1.11
   L-Aspartate 4-semialdehyde + NADP+ + phosphate <-> 4-Phospho-L-aspartate + H+ + NADPH  (cytosol)
   Genes: 903909.3.2210_2.peg
   MetaNetX MNXR832

4. choline dehydrogenase, EC 1.1.1.-, 1.1.1.1
   Choline + NAD+ -> betaine aldehyde + H+ + NADH  (cytosol)
   Genes: ACINNAV83_RS13155
   Rhea 33054; KEGG R08557; MetaNetX MNXR96697

5. betaine-aldehyde dehydrogenase, EC 1.2.1.8
   betaine aldehyde + H2O + NAD+ -> glycine betaine + 2 H+ + NADH  (cytosol)
   Genes: ACINNAV83_RS13150
   Rhea 15308; KEGG R02565; MetaNetX MNXR96237

6. betaine-aldehyde dehydrogenase, EC 1.2.1.8
   betaine aldehyde + H2O + NADP+ -> glycine betaine + 2 H+ + NADPH  (cytosol)
   Genes: ACINNAV83_RS13150
   Rhea 30070; KEGG R02566; MetaNetX MNXR96238

7. pro-D[c]:oxygen oxidoreductase (deaminating), EC 1.4.3.3
   O2 + D-proline -> 1-pyrroline-2-carboxylate + Hydrogen peroxide + H+  (cytosol)
   Genes: ACINNAV83_RS21840
   MetaNetX MNXR68756

8. glycerate dehydrogenase, EC 1.1.1.29
   H+ + 3-hydroxypyruvate + NADH <-> D-glycerate + NAD+  (cytosol)
   Genes: ACINNAV83_RS06715
   MetaNetX MNXR2769

9. Glycerate dehydrogenase (NADP), EC 1.1.1.79, 1.1.1.81
   H+ + 3-hydroxypyruvate + NADPH <-> D-glycerate + NADP+  (cytosol)
   Genes: ACINNAV83_RS06715
   MetaNetX MNXR3016

10. homoserine dehydrogenase (NADH), EC 1.1.1.3
   L-homoserine + NAD+ <-> L-Aspartate 4-semialdehyde + H+ + NADH  (cytosol)
   Genes: 903909.3.2068.peg or 903909.3.910.peg
   MetaNetX MNXR3044

11. homoserine dehydrogenase (NADPH), EC 1.1.1.3
   L-homoserine + NADP+ <-> L-Aspartate 4-semialdehyde + H+ + NADPH  (cytosol)
   Genes: 903909.3.2068.peg or 903909.3.910.peg
   MetaNetX MNXR3045

12. homoserine kinase, EC 2.7.1.39
   ATP + L-homoserine -> ADP + H+ + O-phosphonato-L-homoserine(2-)  (cytosol)
   Genes: 903909.3.2549_6.peg
   Rhea 13988; KEGG R01771; MetaNetX MNXR100737

13. Threonine Synthase, EC 4.2.3.1
   H2O + O-phosphonato-L-homoserine(2-) -> phosphate + L-threonine  (cytosol)
   Genes: 903909.3.2067.peg
   KEGG R01466; MetaNetX MNXR104846

14. L-Threonine Deaminase, EC 4.3.1.19
   L-threonine -> 2-Oxobutanoate + Ammonium  (cytosol)
   Genes: 903909.3.1027_2.peg or 903909.3.1273_3.peg
   KEGG R00996; MetaNetX MNXR104714

15. 3-Phospho-D-glycerateNAD+ 2-oxidoreductase, EC 1.1.1.95
   3-Phospho-D-glycerate + NAD+ <-> 3-phosphonatooxypyruvate(3-) + H+ + NADH  (cytosol)
   Genes: ACINNAV83_RS18110
   MetaNetX MNXR4184

16. Phosphoserine Transaminase, EC 2.6.1.52
   3-phosphonatooxypyruvate(3-) + L-glutamate -> 2-Oxoglutarate + O-Phospho-L-serine  (cytosol)
   Genes: 903909.3.1144_2.peg
   Rhea 14332; KEGG R04173; MetaNetX MNXR103225

17. Phosphoserine Phosphatase (L-Serine), EC 3.1.3.3
   H2O + O-Phospho-L-serine -> phosphate + L-serine  (cytosol)
   Genes: 903909.3.1010_4.peg or 903909.3.2225_4.peg or 903909.3.2748_4.peg or 903909.3.3780_4.peg or 903909.3.3863_4.peg
   Rhea 21211; KEGG R00582; MetaNetX MNXR103260

18. Glycine Hydroxymethyltransferase, Reversible, EC 2.1.2.1
   L-serine + 5,6,7,8-Tetrahydrofolate <-> Glycine + H2O + 5,10-Methylenetetrahydrofolate  (cytosol)
   Genes: 903909.3.3171.peg
   Rhea 15484; KEGG R00945; MetaNetX MNXR100142

19. glycine-cleavage complex, EC 1.4.4.2
   Glycine + H+ + Lipoylprotein -> S-Aminomethyldihydrolipoylprotein + CO2  (cytosol)
   Genes: ACINNAV83_RS05575
   MetaNetX MNXR55549

20. glycine cleavage complex, EC 2.1.2.10
   S-Aminomethyldihydrolipoylprotein + 5,6,7,8-Tetrahydrofolate -> Dihydrolipolprotein + 5,10-Methylenetetrahydrofolate + Ammonium  (cytosol)
   Genes: ACINNAV83_RS22600 and unknown gene
   MetaNetX MNXR82977

21. glycine-cleavage complex, EC 1.8.1.4
   Dihydrolipolprotein + NAD+ -> H+ + Lipoylprotein + NADH  (cytosol)
   Genes: ACINNAV83_RS16730 or (ACINNAV83_RS05575 and ACINNAV83_RS22600) or (unknown gene and ACINNAV83_RS22600 and unknown gene)
   MetaNetX MNXR2572

22. d_Serine deaminase, EC 4.3.1.18
   D-serine -> Ammonium + Pyruvate  (cytosol)
   Genes: ACINNAV83_RS12920
   MetaNetX MNXR84189

Genes: ACINNAV83_RS20255, 903909.3.2210_2.peg, 903909.3.211.peg, ACINNAV83_RS13150, ACINNAV83_RS13155, ACINNAV83_RS21840, ACINNAV83_RS05575, ACINNAV83_RS22600, ACINNAV83_RS16730, 903909.3.3171.peg, ACINNAV83_RS06715, 903909.3.2068.peg, 903909.3.910.peg, 903909.3.2549_6.peg, ACINNAV83_RS18110, 903909.3.1144_2.peg, 903909.3.1010_4.peg, 903909.3.2225_4.peg, 903909.3.2748_4.peg, 903909.3.3780_4.peg, 903909.3.3863_4.peg, ACINNAV83_RS12920, 903909.3.1027_2.peg, 903909.3.1273_3.peg, 903909.3.2067.peg